One subsystem of Path2Models BMID000000142063, a genome-scale metabolic model of Campylobacter jejuni subsp. jejuni PT14: 19 reactions and 13 genes.
The model assigns no subsystems; reactions are grouped by the KEGG pathway of their KEGG reaction, so a group may be only a fragment of its pathway. Arrows are two-way because the pipeline did not curate directions.

- chorismate(2-) + L-glutamine zwitterion ⇌ 4-amino-4-deoxychorismate(1-) + L-glutamate in the intracellular. chorismate:L-glutamine aminotransferase (EC 2.6.1.85), encoded by A911_04180.
- H(+) + pyruvate + 4-aminobenzoate ⇌ 4-amino-4-deoxychorismate(1-) in the intracellular. 4-amino-4-deoxychorismate pyruvate-lyase (EC 4.1.3.38), encoded by A911_04180.
- Tetrahydrofolyl-[Glu](n) + ATP + L-glutamate ⇌ Tetrahydrofolyl-[Glu](n) + ADP + phosphate in the intracellular. Tetrahydrofolyl-[Glu](n):L-glutamate gamma-ligase (ADP-forming) (EC 6.3.2.17), encoded by A911_05265.
- ATP + (6S)-5,6,7,8-tetrahydrofolate + L-glutamate ⇌ a tetrahydrofolate-glutamate + ADP + phosphate in the intracellular. Tetrahydrofolate:L-glutamate gamma-ligase (ADP-forming) (EC 6.3.2.17), encoded by A911_05265.
- H(+) + dihydrofolate(2-) + ADP + phosphate ⇌ ATP + L-glutamate + 7,8-dihydropteroate in the intracellular. 7,8-dihydropteroate:L-glutamate ligase (ADP-forming) (EC 6.3.2.12, 6.3.2.17), encoded by A911_05265.
- 2-Amino-4-hydroxy-6-hydroxymethyl-7,8-dihydropteridine diphosphate + 4-aminobenzoate ⇌ diphosphate(3-) + 7,8-dihydropteroate in the intracellular. 2-amino-4-hydroxy-6-hydroxymethyl-7,8-dihydropteridine-diphosphate:4-aminobenzoate 2-amino-4-hydroxydihydropteridine-6-methenyltransferase (EC 2.5.1.15), encoded by A911_02855.
- H2O + 7,8-dihydropteroate ⇌ 4-aminobenzoate + 2-amino-6-(hydroxymethyl)-7,8-dihydropteridin-4-ol in the intracellular. 2-amino-4-hydroxy-6-hydroxymethyl-7,8-dihydropteridine:4-aminobenzoate 2-amino-4-hydroxydihydropteridine-6-methenyltransferase (EC 2.5.1.15), encoded by A911_02855.
- H(+) + 2-Amino-4-hydroxy-6-hydroxymethyl-7,8-dihydropteridine diphosphate + AMP ⇌ ATP + 2-amino-6-(hydroxymethyl)-7,8-dihydropteridin-4-ol in the intracellular. ATP:2-amino-4-hydroxy-6-hydroxymethyl-7,8-dihydropteridine 6'-pyrophosphotransferase (EC 2.7.6.3), encoded by A911_00310.
- 7,8-dihydroneopterin ⇌ glycolaldehyde + 2-amino-6-(hydroxymethyl)-7,8-dihydropteridin-4-ol in the intracellular. 2-amino-4-hydroxy-6-(D-erythro-1,2,3-trihydroxypropyl)-7,8-dihydropteridine glycolaldehyde-lyase (EC 4.1.2.25), encoded by A911_01725.
- H2O + GTP ⇌ diphosphate(3-) + cyclic pyranopterin monophosphate hydrate in the intracellular. GTP 8,9-lyase (cyclic pyranopterin monophosphate-forming) (EC 4.1.99.18), encoded by A911_00780 or A911_01215.
- cyclic pyranopterin monophosphate hydrate + 2 a sulfur acceptor ⇌ Molybdopterin in the intracellular. R09395, encoded by A911_07310 or A911_07315.
- H(+) + H2O + GTP ⇌ Formamidopyrimidine nucleoside triphosphate in the intracellular. GTP 8,9-hydrolase (EC 3.5.4.16), encoded by A911_00940.
- H2O + Formamidopyrimidine nucleoside triphosphate ⇌ 2 H(+) + formate + triaminopyrimidine triphosphate in the intracellular. formamidopyrimidine nucleoside triphosphate amidohydrolase (EC 3.5.4.16), encoded by A911_00940.
- H(+) + triaminopyrimidine triphosphate ⇌ 2,5-Diamino-6-(5'-triphosphoryl-3',4'-trihydroxy-2'-oxopentyl)- amino-4-oxopyrimidine in the intracellular. 2,5-Diaminopyrimidine nucleoside triphosphate mutase (EC 3.5.4.16), encoded by A911_00940.
- H(+) + H2O + 7,8-dihydroneopterin 3'-triphosphate(4-) ⇌ 2,5-Diamino-6-(5'-triphosphoryl-3',4'-trihydroxy-2'-oxopentyl)- amino-4-oxopyrimidine in the intracellular. 2-Amino-4-hydroxy-6-(erythro-1,2,3-trihydroxypropyl) dihydropteridine triphosphate hydrolase (EC 3.5.4.16), encoded by A911_00940.
- H(+) + H2O + 7-cyano-7-deazaguanine + ADP + phosphate ⇌ NH4(+) + ATP + 7-carboxy-7-deazaguanine in the intracellular. 7-carboxy-7-carbaguanine:ammonia ligase (ADP-forming) (EC 6.3.4.20), encoded by A911_00075.
- 3 H(+) + 7-cyano-7-deazaguanine + 2 NADPH ⇌ 7-ammoniomethyl-7-deazaguanine + 2 NADP(+) in the intracellular. 7-aminomethyl-7-carbaguanine:NADP+ oxidoreductase (EC 1.7.1.13), encoded by A911_08300.
- H(+) + triphosphate(4-) + 6-pyruvoyl-5,6,7,8-tetrahydropterin ⇌ H(+) + 7,8-dihydroneopterin 3'-triphosphate(4-) in the intracellular. 2-amino-4-hydroxy-6-(erythro-1,2,3-trihydroxypropyl) dihydropteridine triphosphate lyase (EC 4.2.3.12), encoded by A911_00770.
- H(+) + H2O + 7,8-dihydroneopterin 3'-triphosphate(4-) ⇌ 2 H(+) + 6-carboxy-5,6,7,8-tetrahydropterin + triphosphate(4-) + acetaldehyde in the intracellular. 7,8-dihydroneopterin 3'-triphosphate acetaldehyde-lyase (6-carboxy-5,6,7,8-tetrahydropterin and triphosphate-forming) (EC 4.1.2.50), encoded by A911_00770.

Subsystem: Folate biosynthesis